AGORA2 Bacteroides caccae ATCC 43185: Ubiquinone and other terpenoid-quinone biosynthesis
Organism: Bacteroides caccae ATCC 43185
13 reactions and 13 genes.

- S-Adenosyl-L-methionine + 2-Octaprenyl-3-methyl-5-hydroxy-6-methoxy-1,4-benzoquinone <-> S-Adenosyl-L-homocysteine + Ubiquinone-8 in the cytosol. 3-demethylubiquinone-9 3-o-methyltransferase (EC 2.1.1.64), encoded by 411901.7.1302_11.peg or 411901.7.1302_11.peg. MetaNetX MNXR85363.
- 2-Demethylmenaquinone 8 + S-Adenosyl-L-methionine <-> S-Adenosyl-L-homocysteine + H+ + Menaquinone 8 in the cytosol. S-adenosylmethione:2-demthylmenaquinone methyltransferase (menaquinone 8), encoded by 411901.7.1696.peg. MetaNetX MNXR68360.
- S-Adenosyl-L-methionine + Demethylphylloquinone <-> S-Adenosyl-L-homocysteine + H+ + phylloquinone in the cytosol. 2-heptaprenyl-1,4-naphthoquinone methyltransferase (EC 2.1.1.163) (EC 2.1.1.-), encoded by 411901.7.peg.1696 or 411901.7.peg.1696. MetaNetX MNXR74897.
- chorismate <-> Isochorismate in the cytosol. isochorismate synthase (EC 5.4.99.6), encoded by 411901.7.2001.peg. MetaNetX MNXR3070.
- 2-Oxoglutarate + H+ + Isochorismate -> 2-Succinyl-5-enolpyruvyl-6-hydroxy-3-cyclohexene-1-carboxylate + CO2 in the cytosol. 2-succinyl-5-enolpyruvyl-6-hydroxy-3-cyclohexene-1-carboxylic-acid synthase (EC 2.2.1.9), encoded by 411901.7.427.peg or 411901.7.2002.peg. MetaNetX MNXR57284.
- 2-Succinyl-5-enolpyruvyl-6-hydroxy-3-cyclohexene-1-carboxylate -> 2-Succinyl-6-hydroxy-2,4-cyclohexadiene-1-carboxylate + Pyruvate in the cytosol. 2-succinyl-6-hydroxy-2,4-cyclohexadiene-1-carboxylate synthase (EC 4.2.99.20), encoded by 411901.7.1437.peg or 411901.7.2000.peg. MetaNetX MNXR57288.
- 2-Succinyl-6-hydroxy-2,4-cyclohexadiene-1-carboxylate -> H2O + o-Succinylbenzoate in the cytosol. O-succinylbenzoate-CoA synthase (EC 4.2.1.-), encoded by 411901.7.2004.peg. MetaNetX MNXR4945.
- ATP + CoA + o-Succinylbenzoate -> AMP + Diphosphate + O-Succinylbenzoyl-CoA in the cytosol. o-succinylbenzoate-CoA ligase (EC 6.2.1.26), encoded by 411901.7.2005.peg. MetaNetX MNXR4944.
- O-Succinylbenzoyl-CoA -> CoA + 1,4-Dihydroxy-2-naphthoate in the cytosol. naphthoate synthase (EC 4.1.3.36), encoded by 411901.7.2003.peg. MetaNetX MNXR3857.
- 1,4-Dihydroxy-2-naphthoate + Phytyl diphosphate <-> CO2 + Demethylphylloquinone + H+ + Diphosphate in the cytosol. 1,4-dihydroxy-2-naphthoate octaprenyltransferase (EC 2.5.1.74), encoded by 411901.7.peg.3568. MetaNetX MNXR74896.
- 1,4-Dihydroxy-2-naphthoate + all-trans-Octaprenyl diphosphate -> 2-Demethylmenaquinone 8 + CO2 + H+ + Diphosphate in the cytosol. 1,4-dihydroxy-2-naphthoate octaprenyltransferase, encoded by 411901.7.3568.peg.
- 1,4-Dihydroxy-2-naphthoate + H+ + all-trans-Octaprenyl diphosphate -> 2-Demethylmenaquinol 8 + CO2 + Diphosphate in the cytosol. 1,4-dihydroxy-2-naphthoate octaprenyltransferase (EC 2.5.1.74), encoded by 411901.7.peg.3568. MetaNetX MNXR55224.
- 2-Octaprenyl-6-hydroxyphenol + S-Adenosyl-L-methionine -> 2-Octaprenyl-6-methoxyphenol + S-Adenosyl-L-homocysteine + H+ in the cytosol. 2-octaprenyl-6-hydroxyphenol methylase (EC 2.1.1.222, 2.1.1.64), encoded by 411901.7.1302_11.peg or 411901.7.1302_11.peg. MetaNetX MNXR3953.